SRR22360831_bin.3 (ParkinsonLab/Chicken_microbiome): glycolysis III (from glucose)
Organism: an organism or community that the file does not name
16 reactions and 6 genes.
The model file names no subsystems; reactions are grouped by the subsystem or pathway that their identifiers have in BiGG, VMH, KEGG or MetaCyc, so a group may be only a fragment of its pathway.

reaction | equation | compartment | EC | gene rule | PMID
rxn00148_c0: ATP:pyruvate 2-O-phosphotransferase | H+ + ADP + Phosphoenolpyruvate => ATP + Pyruvate | cytosol | 2.7.1.40 | k141_25276_3918_2536 | -
rxn00304_c0: GTP:pyruvate 2-O-phosphotransferase | H+ + Phosphoenolpyruvate + GDP => Pyruvate + GTP | cytosol | 2.7.1.40 | k141_25276_3918_2536 | -
rxn00411_c0: CTP:pyruvate 2-O-phosphotransferase | H+ + Phosphoenolpyruvate + CDP => Pyruvate + CTP | cytosol | 2.7.1.40 | k141_25276_3918_2536 | -
rxn00460_c0: UTP:pyruvate 2-O-phosphotransferase | H+ + Phosphoenolpyruvate + UDP => Pyruvate + UTP | cytosol | 2.7.1.40 | k141_25276_3918_2536 | -
rxn00517_c0: ITP:pyruvate 2-O-phosphotransferase | H+ + Phosphoenolpyruvate + IDP => Pyruvate + ITP | cytosol | 2.7.1.40 | k141_25276_3918_2536 | -
rxn00786_c0: D-fructose-1,6-bisphosphate D-glyceraldehyde-3-phosphate-lyase (glycerone-phosphate-forming) | D-fructose-1,6-bisphosphate <=> Glyceraldehyde3-phosphate + Glycerone-phosphate | cytosol | 4.1.2.13, 4.1.2.7 | k141_48748_1822_938 | -
rxn00747_c0: D-glyceraldehyde-3-phosphate aldose-ketose-isomerase | Glyceraldehyde3-phosphate <=> Glycerone-phosphate | cytosol | 5.3.1.1 | k141_36803_1739_2461 | -
rxn01334_c0: Sedoheptulose 1,7-bisphosphate D-glyceraldehyde-3-phosphate-lyase | Sedoheptulose 1,7-bisphosphate <=> Glycerone-phosphate + D-Erythrose4-phosphate | cytosol | 4.1.2.13, 4.1.2.7 | k141_48748_1822_938 | -
rxn01870_c0: D-Fructose 1-phosphate D-glyceraldehyde-3-phosphate-lyase | D-fructose-1-phosphate <=> Glycerone-phosphate + D-Glyceraldehyde | cytosol | 4.1.2.13, 4.1.2.7 | k141_48748_1822_938 | -
rxn15116_c0: beta-D-fructose-1,6-bisphosphate D-glyceraldehyde-3-phosphate-lyase (glycerone-phosphate-forming) | 1,6-di-O-phosphonato-beta-D-fructofuranose <=> Glyceraldehyde3-phosphate + Glycerone-phosphate | cytosol | 4.1.2.13, 4.1.2.7 | k141_48748_1822_938 | -
rxn00781_c0: D-Glyceraldehyde-3-phosphate:NAD+ oxidoreductase(phosphorylating) | Phosphate + NAD + Glyceraldehyde3-phosphate <=> H+ + NADH + 1,3-Bisphospho-D-glycerate | cytosol | 1.2.1.12 | k141_23973_2664_3647 | -
rxn01100_c0: ATP:3-phospho-D-glycerate 1-phosphotransferase | ATP + 3-Phosphoglycerate <=> ADP + 1,3-Bisphospho-D-glycerate | cytosol | 2.7.2.3 | k141_36803_536_1687 | -
rxn00840_c0: dATP:pyruvate 2-O-phosphotransferase | H+ + Phosphoenolpyruvate + dADP => Pyruvate + dATP | cytosol | 2.7.1.40 | k141_25276_3918_2536 | -
rxn01106_c0: 2-Phospho-D-glycerate 2,3-phosphomutase | 2-Phospho-D-glycerate <=> 3-Phosphoglycerate | cytosol | 5.4.2.12 | k141_51205_1690_215 | -
rxn01354_c0: dGTP:pyruvate 2-O-phosphotransferase | H+ + Phosphoenolpyruvate + dGDP => Pyruvate + dGTP | cytosol | 2.7.1.40 | k141_25276_3918_2536 | -
rxn01667_c0: NTP:pyruvate O2-phosphotransferase | H+ + Phosphoenolpyruvate + NDP => Pyruvate + NTP | cytosol | 2.7.1.40 | k141_25276_3918_2536 | -